Path2Models BMID000000140526: Nicotinate and nicotinamide metabolism
Organism: Candidatus Arthromitus sp. SFB-rat-Yit
19 reactions and 12 genes.
The model assigns no subsystems; reactions are grouped by the KEGG pathway of their KEGG reaction, so a group may be only a fragment of its pathway. Arrows are two-way because the pipeline did not curate directions.

1. L-aspartate:oxygen oxidoreductase, EC 1.4.3.16
   H(+) + hydrogen peroxide + Iminoaspartate <=> dioxygen + L-aspartate(1-)  (intracellular)

2. glycerone phosphate:iminosuccinate alkyltransferase (cyclizing), EC 2.5.1.72
   Iminoaspartate + glycerone phosphate <=> 2 H2O + quinolinate(2-) + phosphate  (intracellular)

3. Nicotinate-nucleotide:pyrophosphate phosphoribosyltransferase (carboxylating), EC 2.4.2.19
   2 H(+) + 5-phosphoribosyl diphosphate + quinolinate(2-) <=> diphosphate(3-) + CO(2) + nicotinate beta-D-ribonucleotide  (intracellular)

4. ATP:nicotinamide-nucleotide adenylyltransferase, EC 2.7.7.1, 2.7.7.18
   H(+) + nicotinate beta-D-ribonucleotide + ATP <=> diphosphate(3-) + deamido-NAD(2-)  (intracellular)
   Genes: RATSFB_0340 or MetaCyc_GJV4_377_MONOMER

5. Deamido-NAD+:L-glutamine amido-ligase (AMP-forming), EC 6.3.1.5, 6.3.5.1
   H2O + ATP + deamido-NAD(2-) + L-glutamine zwitterion <=> H(+) + diphosphate(3-) + AMP + NAD(+) + L-glutamate  (intracellular)
   Genes: RATSFB_0156 or MetaCyc_GJV4_173_MONOMER

6. ATP:nicotinamide-nucleotide adenylyltransferase, EC 2.7.7.1, 2.7.7.18
   H(+) + ATP + beta-nicotinamide D-ribonucleotide <=> diphosphate(3-) + NAD(+)  (intracellular)
   Genes: RATSFB_0340

7. ATP:NAD+ 2'-phosphotransferase, EC 2.7.1.23
   H(+) + NADP(+) + ADP <=> ATP + NAD(+)  (intracellular)
   Genes: RATSFB_0553 or MetaCyc_GJV4_590_MONOMER

8. deamido-NAD+:ammonia ligase (AMP-forming), EC 6.3.1.5, 6.3.5.1
   H(+) + diphosphate(3-) + AMP + NAD(+) <=> NH4(+) + ATP + deamido-NAD(2-)  (intracellular)
   Genes: RATSFB_0156 or MetaCyc_GJV4_173_MONOMER

9. Nicotinamide amidohydrolase, EC 3.5.1.19
   H2O + nicotinamide <=> NH4(+) + nicotinate  (intracellular)

10. Nicotinate D-ribonucleoside:orthophosphate ribosyltransferase, EC 2.4.2.1
   H(+) + nicotinate + alpha-D-ribose 1-phosphate(2-) <=> beta-D-ribosylnicotinate + phosphate  (intracellular)
   Genes: RATSFB_0293

11. Nicotinate D-ribonucleotide:diphosphate phosphoribosyltransferase, EC 2.4.2.11
   H(+) + nicotinate + 5-phosphoribosyl diphosphate <=> diphosphate(3-) + nicotinate beta-D-ribonucleotide  (intracellular)
   Genes: RATSFB_0449 or MetaCyc_GJV4_487_MONOMER

12. Nicotinamide-D-ribonucleotide amidohydrolase, EC 3.5.1.42
   H2O + beta-nicotinamide D-ribonucleotide <=> NH4(+) + nicotinate beta-D-ribonucleotide  (intracellular)
   Genes: MetaCyc_GJV4_1017_MONOMER

13. NADPH:NAD+ oxidoreductase, EC 1.6.1.1, 1.6.1.2
   NADPH + NAD(+) <=> NADH(2-) + NADP(+)  (intracellular)
   Genes: RATSFB_0553

14. NADP+ 2'-phosphohydrolase, EC 3.1.3.-
   H2O + NADP(+) <=> NAD(+) + phosphate  (intracellular)

15. NAD nucleosidase, mitochondrial, EC 3.2.2.5, 3.2.2.6, 3.5.1.-
   H2O + NAD(+) <=> H(+) + nicotinamide + ADP-D-ribose  (intracellular)

16. N-Ribosylnicotinamide:orthophosphate ribosyltransferase, EC 2.4.2.1
   H(+) + nicotinamide + alpha-D-ribose 1-phosphate(2-) <=> beta-nicotinamide D-riboside + phosphate  (intracellular)
   Genes: RATSFB_0293

17. Nicotinamide ribonucleotide phosphohydrolase, EC 3.1.3.5
   H2O + beta-nicotinamide D-ribonucleotide <=> beta-nicotinamide D-riboside + phosphate  (intracellular)
   Genes: MetaCyc_GJV4_580_MONOMER

18. Nicotinamide D-ribonucleotide phosphoribohydrolase, EC 3.2.2.14
   H2O + beta-nicotinamide D-ribonucleotide <=> H(+) + nicotinamide + D-ribose 5-phosphate  (intracellular)

19. NAD+ phosphohydrolase, EC 3.6.1.22, 3.6.1.9, 6.5.1.2
   H2O + NAD(+) <=> 2 H(+) + AMP + beta-nicotinamide D-ribonucleotide  (intracellular)
   Genes: MetaCyc_GJV4_133_MONOMER

Genes: RATSFB_0293, RATSFB_0340, MetaCyc_GJV4_377_MONOMER, RATSFB_0156, MetaCyc_GJV4_173_MONOMER, RATSFB_0449, MetaCyc_GJV4_487_MONOMER, RATSFB_0553, MetaCyc_GJV4_590_MONOMER, MetaCyc_GJV4_1017_MONOMER, MetaCyc_GJV4_580_MONOMER, MetaCyc_GJV4_133_MONOMER